# Sulfur cycle - Wielerella bovis
KEGG pathway wbo01320
Organism: Wielerella bovis (Prokaryotes > Bacteria > Betaproteobacteria > Wielerella)
Derived from the reference map by orthology, which does not show that the pathway is active here.
Class: Pathway map

## Reactions
  Hydrogen sulfide => L-Cysteine. O-Acetyl-L-serine + Hydrogen sulfide <=> L-Cysteine + Acetate (R00897, EC 2.5.1.47). Catalysed by cysteine synthase: cysK (MIS45_07620).

## Modules complete in this genome
  Cysteine biosynthesis, serine => cysteine (M00021)
